Peptidoglycan biosynthesis in Bacteroides intestinalis
Subsystem of 329854.497 (emmamglass/ProbioticsAndWomensHealth), a genome-scale metabolic model of Bacteroides intestinalis. It holds 6 reactions and 11 genes.
The model file names no subsystems; reactions are grouped by the subsystem or pathway that their identifiers have in BiGG, VMH, KEGG or MetaCyc, so a group may be only a fragment of its pathway.
Identifiers like net:Neut_0908 are KEGG genes, often of other species, which seem to stand in for this genome's matching genes.

1. Udp-N-Acetylmuramoyl-L-Alanyl-D-Glutamyl-L-Lysine:Alanyl-D-Alanine Ligase (Adp-Forming), EC 6.3.2.10
   UDP-N-acetylmuramoyl-L-alanyl-D-glutamyl-L-lysine + ATP + Ala-Ala <-> UDP-N-acetylmuramoyl-L-alanyl-D-glutamyl-L-lysyl-D-alanyl-D-alanine + ADP + Phosphate + H+  (cytosol)
   Genes: net:Neut_0908 or mmc:Mmcs_4665 or bis:DXK01_002730 or hmo:HM1_1592

2. Undecaprenyl-diphosphate phosphohydrolase, EC 3.6.1.27
   Bactoprenyl diphosphate + H2O -> Phosphate + 2 H+ + Undecaprenylphosphate  (cytosol)
   Genes: bcel:BcellWH2_01243 or psed:DM292_00360 or bis:DXK01_005215 or cpl:Cp3995_2019

3. Udpmurac(Oyl-L-Ala-D-Gamma-Glu-L-Lys-D-Ala-D-Ala):Undecaprenyl-Phosphate Phospho-N-Acetylmuramoyl-Pentapeptide-Transferase, EC 2.7.8.13
   UDPMurAc(oyl-L-Ala-D-gamma-Glu-L-Lys-D-Ala-D-Ala) + Undecaprenylphosphate <-> MurAc(oyl-L-Ala-D-gamma-Glu-L-Lys-D-Ala-D-Ala)-diphospho- undecaprenol + UMP  (cytosol)
   Genes: bis:DXK01_003195

4. Udp-N-Acetylmuramoyl-L-Alanyl-Gamma-D-Glutamyl-Meso-2,6-Diaminopimeloyl-D-Alanyl-D-Alanine:Undecaprenyl-Phosphate Phospho-N-Acetylmuramoyl-Pentapeptide-Transferase, EC 2.7.8.13
   Undecaprenylphosphate + UDP-N-acetylmuramoyl-L-alanyl-D-glutamyl-6-carboxy-L-lysyl-D-alanyl- D-alanine <-> UMP + Undecaprenyl-diphospho-N-acetylmuramoyl-L-alanyl-D-glutamyl-meso-2-6-diaminopimeloyl-D-alanyl-D-alanine  (cytosol)
   Genes: bis:DXK01_003195

5. Udp-N-Acetyl-D-Glucosamine:Undecaprenyl-Diphospho-N-Acetylmuramoyl-L-Alanyl-Gamma-D-Glutamyl-Meso-2,6-Diaminopimeloyl-D-Alanyl-D-Alanine 4-Beta-N-Acetylglucosaminlytransferase, EC 2.4.1.227
   Undecaprenyl-diphospho-N-acetylmuramoyl-L-alanyl-D-glutamyl-meso-2-6-diaminopimeloyl-D-alanyl-D-alanine + UDP-N-acetylglucosamine <-> Undecaprenyl-diphospho-N-acetylmuramoyl--N-acetylglucosamine-L-ala-D-glu-meso-2-6-diaminopimeloyl-D-ala-D-ala + UDP  (cytosol)
   Genes: bis:DXK01_003210 or lxy:O159_16300

6. Udp-N-Acetyl-D-Glucosamine:N-Acetyl-Alpha-D-Muramyl(Oyl-L-Ala-Gamma-D-Glu-L-Lys-D-Ala-D-Ala)-Diphosphoundecaprenol 4-Beta-N-Acetylglucosaminlytransferase, EC 2.4.1.227
   MurAc(oyl-L-Ala-D-gamma-Glu-L-Lys-D-Ala-D-Ala)-diphospho- undecaprenol + UDP-N-acetylglucosamine <-> Undecaprenyl-diphospho-N-acetylmuramoyl-(N-acetylglucosamine)-L-alanyl-gamma-D-glutamyl-L-lysyl-D-alanyl-D-alanine + UDP  (cytosol)
   Genes: bis:DXK01_003210 or lxy:O159_16300